Carnitine shuttle (peroxisomal) in Homo sapiens
Subsystem of blankName (QuantitativeBiology/ai-hackathon-humangem), a genome-scale metabolic model of Homo sapiens. It holds 8 reactions and 7 genes.

reaction | equation | compartment | EC | gene rule | PMID
MAR03027 | L-carnitine [cytosol] + malonyl-carnitine [peroxisome] ⇌ L-carnitine [peroxisome] + malonyl-carnitine [cytosol] | several | - | - | 14598172, 18406340, 6361812, 8132483, 1735445, 1988962, 2351134, 2355017, 7892212
MAR03028: palmitoyl-CoA:L-carnitine O-palmitoyltransferase | CoA + malonyl-carnitine ⇌ L-carnitine + malonyl-CoA | peroxisome | 2.3.1.21 | CPT1A or CPT1C or CPT1B | 1735445, 1988962, 2355017, 6361812, 7892212
MAR03029 | L-carnitine [cytosol] + O-acetylcarnitine [peroxisome] ⇌ L-carnitine [peroxisome] + O-acetylcarnitine [cytosol] | several | - | CRAT | 14598172, 1735445, 18406340, 1988962, 2351134, 2355017, 6361812, 7892212, 8132483
MAR03030: Acetyl-CoA:carnitine O-acetyltransferase | CoA + O-acetylcarnitine ⇌ acetyl-CoA + L-carnitine | peroxisome | 2.3.1.7 | CRAT | 2351134, 12562770, 14598172, 2351134, 6361812, 8132483
MAR03033 | L-carnitine [cytosol] + L-octanoylcarnitine [peroxisome] ⇌ L-carnitine [peroxisome] + L-octanoylcarnitine [cytosol] | several | - | SLC25A20 or SLC25A29 | 14598172, 18406340, 6361812, 8132483, 1735445, 1988962, 2351134, 2355017, 7892212
MAR03034: Octanoyl-CoA:L-carnitine O-octanoyltransferase | CoA + L-octanoylcarnitine ⇌ L-carnitine + octanoyl-CoA | peroxisome | 2.3.1.137 | CROT | 1735445, 1988962, 2355017, 6361812, 7892212
MAR03035 | L-carnitine [cytosol] + O-propanoylcarnitine [peroxisome] ⇌ L-carnitine [peroxisome] + O-propanoylcarnitine [cytosol] | several | - | SLC25A20 or SLC25A29 | -
MAR03037 | CoA + O-propanoylcarnitine ⇌ L-carnitine + propanoyl-CoA | peroxisome | 2.3.1.137 | CRAT | 2351134, 12562770